Borkfalkia_sp904373255_corn_gapFilled_adapted (ParkinsonLab/Chicken_microbiome): L-tryptophan degradation VI (via tryptamine)
Organism: an organism or community that the file does not name
18 reactions and 1 gene.

reaction | equation | compartment | EC | gene rule | PMID
rxn01564_c0: Tryptamine:oxygen oxidoreductase(deaminating)(flavin-containing) | H2O + O2 + Tryptamine → H2O2 + NH3 + Indoleacetaldehyde | cytosol | 1.4.3.21, 1.4.3.4, 1.4.3.9 | k141_221_1270_191 | -
rxn01715_c0: Tyramine:oxygen oxidoreductase(deaminating)(flavin-containing) | H2O + O2 + Tyramine → H2O2 + NH3 + 4-Hydroxyphenylacetaldehyde | cytosol | 1.4.3.21, 1.4.3.4, 1.4.3.9 | k141_221_1270_191 | -
rxn01833_c0: Aminoacetone:oxygen oxidoreductase(deaminating)(flavin-containing) | H2O + O2 + Aminoacetone → H2O2 + NH3 + 2-Oxopropanal | cytosol | 1.4.3.21, 1.4.3.4, 1.4.3.9 | k141_221_1270_191 | -
rxn01836_c0: 4-[(1R)-2-Amino-1-hydroxyethyl]-1,2-benzenediol:oxygen oxidoreductase(deaminating)(flavin-containing) | H2O + O2 + Arterenol → H2O2 + NH3 + 3,4-Dihydroxymandelaldehyde | cytosol | 1.4.3.21, 1.4.3.4, 1.4.3.9 | k141_221_1270_191 | -
rxn01903_c0: Phenethylamine:oxygen oxidoreductase (deaminating) | H2O + O2 + Phenethylamine → H2O2 + NH3 + alpha-Tolualdehyde | cytosol | 1.4.3.21, 1.4.3.4, 1.4.3.9 | k141_221_1270_191 | -
rxn02081_c0: 5-Hydroxytryptamine:oxygen oxidoreductase(deaminating)(flavin-containing) | H2O + O2 + Serotonin → H2O2 + NH3 + 5-Hydroxyindoleacetaldehyde | cytosol | 1.4.3.21, 1.4.3.4, 1.4.3.9 | k141_221_1270_191 | -
rxn02087_c0: 4-[(1R)-1-Hydroxy-2-(methylamino)ethyl]-1,2-benzenediol:oxygen oxidoreductase(deaminating)(flavin-containing) | H2O + O2 + L-Adrenaline → H2O2 + 3,4-Dihydroxymandelaldehyde + Methanamine | cytosol | 1.4.3.21, 1.4.3.4, 1.4.3.9 | k141_221_1270_191 | -
rxn02826_c0: N-Acetylputrescine:oxygen oxidoreductase(deaminating)(flavin-containing) | H2O + O2 + N-Acetylputrescine → H2O2 + NH3 + N4-Acetylaminobutanal | cytosol | 1.4.3.21, 1.4.3.4, 1.4.3.9 | k141_221_1270_191 | -
rxn02993_c0: 4-(2-Aminoethyl)-1,2-benzenediol:oxygen oxidoreductase(deaminating)(flavin-containing) | H2O + O2 + Dopamine → H2O2 + NH3 + Protocatechuatealdehyde | cytosol | 1.4.3.21, 1.4.3.4, 1.4.3.9 | k141_221_1270_191 | -
rxn03195_c0: N-Methylhistamine:oxygen oxidoreductase (deaminating) (copper-containing) | H2O + O2 + 3-Methylhistamine → H2O2 + NH3 + Methylimidazoleacetaldehyde | cytosol | 1.4.3.21, 1.4.3.4, 1.4.3.9 | k141_221_1270_191 | -
rxn03342_c0: 3-Methoxytyramine:oxygen oxidoreductase (deaminating) (copper-containing) | H2O + O2 + 3-Methoxytyramine → H2O2 + NH3 + 3-Methoxy-4-hydroxyphenylacetaldehyde | cytosol | 1.4.3.21, 1.4.3.4, 1.4.3.9 | k141_221_1270_191 | -
rxn03345_c0: L-Normetanephrine:oxygen oxidoreductase (deaminating) (copper-containing) | H2O + O2 + L-Normetanephrine → H2O2 + NH3 + 3-Methoxy-4-hydroxyphenylglycolaldehyde | cytosol | 1.4.3.21, 1.4.3.4, 1.4.3.9 | k141_221_1270_191 | -
rxn03346_c0: L-Metanephrine:oxygen oxidoreductase (deaminating) (flavin-containing) | H2O + O2 + L-Metanephrine → H2O2 + Methanamine + 3-Methoxy-4-hydroxyphenylglycolaldehyde | cytosol | 1.4.3.21, 1.4.3.4, 1.4.3.9 | k141_221_1270_191 | -
rxn03358_c0: 3-Hydroxykynurenamine:oxygen oxidoreductase(deaminating)(flavin-containing) | O2 + 3-Hydroxykynurenamine → H2O2 + NH3 + Quinoline-4,8-diol | cytosol | 1.4.3.21, 1.4.3.4, 1.4.3.9 | k141_221_1270_191 | -
rxn03359_c0: 5-Hydroxykynurenamine:oxygen oxidoreductase(deaminating)(flavin-containing) | O2 + 5-Hydroxykynurenamine → H2O2 + NH3 + Quinoline-4,6-diol | cytosol | 1.4.3.21, 1.4.3.4, 1.4.3.9 | k141_221_1270_191 | -
rxn11875_c0: didemethylcitalopram:oxygen oxidoreductase(deaminating)(flavin-containing) | H2O + O2 + Didemethylcitalopram → H2O2 + NH3 + Citalopram aldehyde | cytosol | 1.4.3.21, 1.4.3.4, 1.4.3.9 | k141_221_1270_191 | -
rxn12038_c0: Citalopram:oxygen oxidoreductase(deaminating)(flavin-containing) | H2O + O2 + Citalopram → H2O2 + Citalopram aldehyde + (CH3)2NH | cytosol | 1.4.3.21, 1.4.3.4, 1.4.3.9 | k141_221_1270_191 | -
rxn12039_c0: Demethylcitalopram:oxygen oxidoreductase(deaminating)(flavin-containing) | H2O + O2 + Demethylcitalopram → H2O2 + Methanamine + Citalopram aldehyde | cytosol | 1.4.3.21, 1.4.3.4, 1.4.3.9 | k141_221_1270_191 | -